One subsystem of Generated by homology with MetaCyc database (JunGeng/Microbiota-D3), a genome-scale metabolic model of Limosilactobacillus vaginalis DSM 5837 = ATCC 49540: 9 reactions and 7 genes.

1. cob(I)alamin-dependent methionine synthase, EC 2.1.1.13
   5-METHYL-THF-GLU-N + L-homocysteine → L-methionine + H4PteGlun  (system)
   Genes: WP_154645775.1

2. serine hydroxymethyltransferase;5,10-methylenetetrahydrofolate:glycine hydroxymethyltransferase, EC 2.1.2.1
   L-serine + H4PteGlun ⇌ glycine + (-)CH2H4folate + H2O  (system)
   Genes: WP_003716566.1

3. 5,10-methylenetetrahydrofolate reductase;methylene tetrahydrofolate reductase, EC 1.5.1.20
   (-)CH2H4folate + NADH + H+ → 5-METHYL-THF-GLU-N + NAD+  (system)
   Genes: metF

4. dTMP synthase;thymidylate synthase;5,10-methylenetetrahydrofolate:dUMP C-methyltransferase, EC 2.1.1.45
   dUMP + (-)CH2H4folate → DIHYDROFOLATE-GLU-N + dTMP  (system)
   Genes: N4627_RS04365

5. dihydrofolate reductase, EC 1.5.1.3
   DIHYDROFOLATE-GLU-N + NADPH + H+ → NADP+ + H4PteGlun  (system)
   Genes: WP_003717025.1

6. formate--tetrahydrofolate ligase;formate:tetrahydrofolate ligase;formyltetrahydrofolate synthetase;formate:tetrahydropteroylpolyglutamate ligase;formate-tetrahydrofolate ligase, EC 6.3.4.3
   ATP + formate + H4PteGlun ⇌ ADP + FORMYL-THF-GLU-N + phosphate  (system)
   Genes: WP_003717516.1

7. methenyl tetrahydrofolate cyclohydrolase;methenyltetrahydrofolate cyclohydrolase;5,10-methenyltetrahydrofolate 5-hydrolase (decyclizing);5,10-methenyl-tetrahydropteroyl-[gamma-Glu] 5-hydrolase (decyclizing), EC 3.5.4.9
   5-10-METHENYL-THF-GLU-N + H2O ⇌ FORMYL-THF-GLU-N + H+  (system)
   Genes: folD

8. NADP-dependent methylene tetrahydrofolate dehydrogenase;NADP+-dependent methylenetetrahydrofolate dehydrogenase;NADP-dependent methylenetetrahydrofolate dehydrogenase;5,10-methylenetetrahydrofolate:NADP+ oxidoreductase, EC 1.5.1.5
   (-)CH2H4folate + NADP+ ⇌ 5-10-METHENYL-THF-GLU-N + NADPH  (system)
   Genes: folD

9. 5,10-methenyltetrahydrofolate hydrolase
   5-10-METHENYL-THF-GLU-N + H2O → N5-Formyl-THF-Glu-N + H+  (system)
   Genes: WP_003716566.1

Subsystem: folate transformations II